Fatty acid synthesis in Escherichia coli KTE137
Subsystem of AGORA2 Escherichia coli KTE137, a genome-scale metabolic model of Escherichia coli KTE137, version 2.01. It holds 133 reactions and 15 genes.

- 10-methyl-trans-undec-2-enoyl-ACP + H+ + NADH -> 10-methyl-undecanoyl-ACP + NAD+ in the cytosol. 10-methyl-trans-undec-2-enoyl-ACPNAD+ oxidoreductase (A-specific) (EC 1.3.1.9), encoded by WIY_RS16710. MetaNetX MNXR27722.
- 10-methyl-undecanoyl-ACP + H+ + Malonyl-[acyl-carrier protein] -> 12-methyl-3-oxo-tridecanoyl-ACP + acyl carrier protein + CO2 in the cytosol. 10-methyl-undecanoyl-ACPmalonyl-[acyl-carrier-protein] C-acyltransferase (decarboxylating) (EC 2.3.1.41), encoded by WIY_RS17755 and WIY_RS17775. MetaNetX MNXR47572.
- 12-methyl-3-oxo-tridecanoyl-ACP + H+ + NADPH <-> 12-methyl-3-hydroxy-tridecanoyl-ACP + NADP+ in the cytosol. 12-methyl-3-oxo-tridecanoyl-ACPNADP+ oxidoreductase (EC 1.1.1.100), encoded by WIY_RS01495 or WIY_RS17765. MetaNetX MNXR27700.
- acyl carrier protein + CO2 + H2O + Myristoyl-ACP (n-C14:0ACP) + 2 NADP+ -> Dodecanoyl-ACP (n-C12:0ACP) + 3 H+ + Malonyl-[acyl-carrier protein] + 2 NADPH in the cytosol. Fatty-acyl-ACP synthase (n-C14:0ACP), reversed, no gene assigned. MetaNetX MNXR55397.
- Dodecanoyl-ACP (n-C12:0ACP) + H+ + Malonyl-[acyl-carrier protein] -> 3-Oxotetradecanoyl-[acyl-carrier protein] + acyl carrier protein + CO2 in the cytosol. 3-oxoacyl-[acyl-carrier-protein] synthase (n-C14:0) (EC 2.3.1.41), encoded by (WIY_RS17775 and WIY_RS17755) or WIY_RS11390. MetaNetX MNXR81382.
- 3-Oxotetradecanoyl-[acyl-carrier protein] + H+ + NADPH <-> (R)-3-Hydroxytetradecanoyl-[acyl-carrier protein] + NADP+ in the cytosol. 3-oxoacyl-[acyl-carrier-protein] reductase (n-C14:0) (EC 1.1.1.100), encoded by WIY_RS01495 or WIY_RS17765. MetaNetX MNXR68185.
- (R)-3-Hydroxytetradecanoyl-[acyl-carrier protein] -> H2O + trans-Tetradec-2-enoyl-[acyl-carrier protein] in the cytosol. 3-hydroxyacyl-[acyl-carrier-protein] dehydratase (n-C14:0) (EC 4.2.1.59), no gene assigned. MetaNetX MNXR68170.
- H+ + NADH + trans-Tetradec-2-enoyl-[acyl-carrier protein] -> Myristoyl-ACP (n-C14:0ACP) + NAD+ in the cytosol. enoyl-[acyl-carrier-protein] reductase (NADH) (n-C14:0) (EC 1.3.1.9), encoded by WIY_RS16710. MetaNetX MNXR68773.
- H+ + Malonyl-[acyl-carrier protein] + Myristoyl-ACP (n-C14:0ACP) -> 3-Oxohexadecanoyl-[acyl-carrier protein] + acyl carrier protein + CO2 in the cytosol. 3-oxoacyl-[acyl-carrier-protein] synthase (n-C16:0) (EC 2.3.1.41), encoded by (WIY_RS17755 and WIY_RS17775) or WIY_RS11390. MetaNetX MNXR81383.
- 3-Oxohexadecanoyl-[acyl-carrier protein] + H+ + NADPH <-> R-3-hydroxypalmitoyl-[acyl-carrier protein] + NADP+ in the cytosol. 3-oxoacyl-[acyl-carrier-protein] reductase (n-C16:0) (EC 1.1.1.100), encoded by WIY_RS17765 or WIY_RS01495. MetaNetX MNXR68186.
- R-3-hydroxypalmitoyl-[acyl-carrier protein] -> H2O + trans-Hexadec-2-enoyl-[acyl-carrier protein] in the cytosol. 3-hydroxyacyl-[acyl-carrier-protein] dehydratase (n-C16:0) (EC 4.2.1.59), no gene assigned. MetaNetX MNXR68172.
- H+ + NADH + trans-Hexadec-2-enoyl-[acyl-carrier protein] -> NAD+ + Palmitoyl-ACP (n-C16:0ACP) in the cytosol. enoyl-[acyl-carrier-protein] reductase (NADH) (n-C16:0) (EC 1.3.1.9), encoded by WIY_RS16710. MetaNetX MNXR74372.
- H+ + Malonyl-[acyl-carrier protein] + Palmitoyl-ACP (n-C16:0ACP) -> 3-Oxooctadecanoyl-[acyl-carrier protein] + acyl carrier protein + CO2 in the cytosol. 3-oxoacyl-[acyl-carrier-protein] synthase (n-C18:0) (EC 2.3.1.41), encoded by WIY_RS17775 and WIY_RS17755. MetaNetX MNXR79893.
- 3-Oxooctadecanoyl-[acyl-carrier protein] + H+ + NADPH <-> (R)-3-Hydroxyoctadecanoyl-[acyl-carrier protein] + NADP+ in the cytosol. 3-oxoacyl-[acyl-carrier-protein] reductase (n-C18:0) (EC 1.1.1.100), encoded by WIY_RS01495 or WIY_RS17765. MetaNetX MNXR27735.
- (R)-3-Hydroxyoctadecanoyl-[acyl-carrier protein] -> H2O + trans-octadec-2-enoyl-[acyl-carrier protein] in the cytosol. 3-hydroxyacyl-[acyl-carrier-protein] dehydratase (n-C18:0) (EC 4.2.1.59), no gene assigned. MetaNetX MNXR27736.
- H+ + NADH + trans-octadec-2-enoyl-[acyl-carrier protein] -> NAD+ + Octadecanoyl-ACP (n-C18:0ACP) in the cytosol. enoyl-[acyl-carrier-protein] reductase (NADH) (n-C18:0) (EC 1.3.1.9), encoded by WIY_RS16710. MetaNetX MNXR27738.
- H+ + Malonyl-[acyl-carrier protein] + Octanoyl-ACP (n-C8:0ACP) -> 3-Oxodecanoyl-[acyl-carrier protein] + acyl carrier protein + CO2 in the cytosol. 3-oxoacyl-[acyl-carrier-protein] synthase (n-C10:0) (EC 2.3.1.41), encoded by (WIY_RS17755 and WIY_RS17775) or WIY_RS11390. MetaNetX MNXR81380.
- 3-Oxodecanoyl-[acyl-carrier protein] + H+ + NADPH <-> (R)-3-Hydroxydecanoyl-[acyl-carrier protein] + NADP+ in the cytosol. 3-oxoacyl-[acyl-carrier-protein] reductase (n-C10:0) (EC 1.1.1.100), encoded by WIY_RS17765 or WIY_RS01495. MetaNetX MNXR68183.
- (R)-3-Hydroxydecanoyl-[acyl-carrier protein] -> H2O + trans-Dec-2-enoyl-[acyl-carrier protein] in the cytosol. 3-hydroxyacyl-[acyl-carrier-protein] dehydratase (n-C10:0) (EC 4.2.1.59), no gene assigned. MetaNetX MNXR68167.
- H+ + NADH + trans-Dec-2-enoyl-[acyl-carrier protein] -> Decanoyl-ACP (n-C10:0ACP) + NAD+ in the cytosol. enoyl-[acyl-carrier-protein] reductase (NADH) (n-C10:0) (EC 1.3.1.9), encoded by WIY_RS16710. MetaNetX MNXR68768.
- Decanoyl-ACP (n-C10:0ACP) + H+ + Malonyl-[acyl-carrier protein] -> 3-Oxododecanoyl-[acyl-carrier protein] + acyl carrier protein + CO2 in the cytosol. 3-oxoacyl-[acyl-carrier-protein] synthase (n-C12:0) (EC 2.3.1.41), encoded by (WIY_RS17755 and WIY_RS17775) or WIY_RS11390. MetaNetX MNXR81381.
- 3-Oxododecanoyl-[acyl-carrier protein] + H+ + NADPH <-> (R)-3-Hydroxydodecanoyl-[acyl-carrier protein] + NADP+ in the cytosol. 3-oxoacyl-[acyl-carrier-protein] reductase (n-C12:0) (EC 1.1.1.100), encoded by WIY_RS01495 or WIY_RS17765. MetaNetX MNXR68184.
- (R)-3-Hydroxydodecanoyl-[acyl-carrier protein] -> H2O + trans-Dodec-2-enoyl-[acyl-carrier protein] in the cytosol. 3-hydroxyacyl-[acyl-carrier-protein] dehydratase (n-C12:0) (EC 4.2.1.59), no gene assigned. MetaNetX MNXR68168.
- H+ + NADH + trans-Dodec-2-enoyl-[acyl-carrier protein] -> Dodecanoyl-ACP (n-C12:0ACP) + NAD+ in the cytosol. enoyl-[acyl-carrier-protein] reductase (NADH) (n-C12:0) (EC 1.3.1.9), encoded by WIY_RS16710. MetaNetX MNXR68770.
- 10-methyl-dodecanoyl-ACP + H+ + Malonyl-[acyl-carrier protein] -> 12-methyl-3-oxo-tetra-decanoyl-ACP + acyl carrier protein + CO2 in the cytosol. 10-methyl-dodecanoyl-ACPmalonyl-[acyl-carrier-protein] C-acyltransferase (decarboxylating) (EC 2.3.1.41), encoded by WIY_RS17755 and WIY_RS17775. MetaNetX MNXR47558.
- 12-methyl-3-oxo-tetra-decanoyl-ACP + H+ + NADPH <-> 12-methyl-3-hydroxy-tetra-decanoyl-ACP + NADP+ in the cytosol. 12-methyl-3-oxo-tetra-decanoyl-ACPNADP+ oxidoreductase (EC 1.1.1.100), encoded by WIY_RS01495 or WIY_RS17765. MetaNetX MNXR27650.
- 12-methyl-3-hydroxy-tetra-decanoyl-ACP -> 12-methyl-trans-tetra-dec-2-enoyl-ACP + H2O in the cytosol. 12-methyl-3-hydroxy-tetra-decanoyl-ACP hydro-lyase (EC 4.2.1.59), no gene assigned. MetaNetX MNXR27651.
- 12-methyl-trans-tetra-dec-2-enoyl-ACP + H+ + NADH -> 12-methyl-tetra-decanoyl-ACP + NAD+ in the cytosol. 12-methyl-trans-tetra-dec-2-enoyl-ACPNAD+ oxidoreductase (A-specific) (EC 1.3.1.9), encoded by WIY_RS16710. MetaNetX MNXR27711.
- 12-methyl-tetra-decanoyl-ACP + H+ + Malonyl-[acyl-carrier protein] -> 14-methyl-3-oxo-hexa-decanoyl-ACP + acyl carrier protein + CO2 in the cytosol. 12-methyl-tetra-decanoyl-ACPmalonyl-[acyl-carrier-protein] C-acyltransferase (decarboxylating) (EC 2.3.1.41), encoded by WIY_RS17755 and WIY_RS17775. MetaNetX MNXR47559.
- 14-methyl-3-oxo-hexa-decanoyl-ACP + H+ + NADPH <-> 14-methyl-3-hydroxy-hexa-decanoyl-ACP + NADP+ in the cytosol. 14-methyl-3-oxo-hexa-decanoyl-ACPNADP+ oxidoreductase (EC 1.1.1.100), encoded by WIY_RS01495 or WIY_RS17765. MetaNetX MNXR27654.
- 14-methyl-3-hydroxy-hexa-decanoyl-ACP -> 14-methyl-trans-hexa-dec-2-enoyl-ACP + H2O in the cytosol. 14-methyl-3-hydroxy-hexa-decanoyl-ACP hydro-lyase (EC 4.2.1.59), no gene assigned. MetaNetX MNXR27655.
- 14-methyl-trans-hexa-dec-2-enoyl-ACP + H+ + NADH -> 14-methyl-hexa-decanoyl-ACP + NAD+ in the cytosol. 14-methyl-trans-hexa-dec-2-enoyl-ACPNAD+ oxidoreductase (A-specific) (EC 1.3.1.9), encoded by WIY_RS16710. MetaNetX MNXR27712.
- 11-methyl-dodecanoyl-ACP + H+ + Malonyl-[acyl-carrier protein] -> 13-methyl-3-oxo-tetra-decanoyl-ACP + acyl carrier protein + CO2 in the cytosol. 11-methyl-dodecanoyl-ACPmalonyl-[acyl-carrier-protein] C-acyltransferase (decarboxylating) (EC 2.3.1.41), encoded by WIY_RS17755 and WIY_RS17775. MetaNetX MNXR47565.
- 13-methyl-3-oxo-tetra-decanoyl-ACP + H+ + NADPH <-> 13-methyl-3-hydroxy-tetra-decanoyl-ACP + NADP+ in the cytosol. 13-methyl-3-oxo-tetra-decanoyl-ACPNADP+ oxidoreductase (EC 1.1.1.100), encoded by WIY_RS17765 or WIY_RS01495. MetaNetX MNXR27675.
- 13-methyl-3-hydroxy-tetra-decanoyl-ACP -> 13-methyl-trans-tetra-dec-2-enoyl-ACP + H2O in the cytosol. 13-methyl-3-hydroxy-tetra-decanoyl-ACP hydro-lyase (EC 4.2.1.59), no gene assigned. MetaNetX MNXR27676.
- 13-methyl-trans-tetra-dec-2-enoyl-ACP + H+ + NADH -> 13-methyl-tetra-decanoyl-ACP + NAD+ in the cytosol. 13-methyl-trans-tetra-dec-2-enoyl-ACPNAD+ oxidoreductase (A-specific) (EC 1.3.1.9), encoded by WIY_RS16710. MetaNetX MNXR27717.
- 13-methyl-tetra-decanoyl-ACP + H+ + Malonyl-[acyl-carrier protein] -> 15-methyl-3-oxo-hexa-decanoyl-ACP + acyl carrier protein + CO2 in the cytosol. 13-methyl-tetra-decanoyl-ACPmalonyl-[acyl-carrier-protein] C-acyltransferase (decarboxylating) (EC 2.3.1.41), encoded by WIY_RS17775 and WIY_RS17755. MetaNetX MNXR47566.
- 15-methyl-3-oxo-hexa-decanoyl-ACP + H+ + NADPH <-> 15-methyl-3-hydroxy-hexa-decanoyl-ACP + NADP+ in the cytosol. 15-methyl-3-oxo-hexa-decanoyl-ACPNADP+ oxidoreductase (EC 1.1.1.100), encoded by WIY_RS01495 or WIY_RS17765. MetaNetX MNXR27679.
- 15-methyl-3-hydroxy-hexa-decanoyl-ACP -> 15-methyl-trans-hexa-dec-2-enoyl-ACP + H2O in the cytosol. 15-methyl-3-hydroxy-hexa-decanoyl-ACP hydro-lyase (EC 4.2.1.59), no gene assigned. MetaNetX MNXR27680.
- 15-methyl-trans-hexa-dec-2-enoyl-ACP + H+ + NADH -> 15-methyl-hexa-decanoyl-ACP + NAD+ in the cytosol. 15-methyl-trans-hexa-dec-2-enoyl-ACPNAD+ oxidoreductase (A-specific) (EC 1.3.1.9), encoded by WIY_RS16710. MetaNetX MNXR27718.
- 12-methyl-tridecanoyl-ACP + H+ + Malonyl-[acyl-carrier protein] -> 14-methyl-3-oxo-pentadecanoyl-ACP + acyl carrier protein + CO2 in the cytosol. 12-methyl-tridecanoyl-ACPmalonyl-[acyl-carrier-protein] C-acyltransferase (decarboxylating) (EC 2.3.1.41), encoded by WIY_RS17775 and WIY_RS17755. MetaNetX MNXR47573.
- 14-methyl-3-oxo-pentadecanoyl-ACP + H+ + NADPH <-> 14-methyl-3-hydroxy-pentadecanoyl-ACP + NADP+ in the cytosol. 14-methyl-3-oxo-pentadecanoyl-ACPNADP+ oxidoreductase (EC 1.1.1.100), encoded by WIY_RS01495 or WIY_RS17765. MetaNetX MNXR27704.
- 2-methylpropionyl-ACP,isobutyryl-ACP + H+ + Malonyl-[acyl-carrier protein] -> 4-methyl-3-oxo-pentanoyl-ACP + acyl carrier protein + CO2 in the cytosol. 2-methylpropionyl-ACPmalonyl-[acyl-carrier-protein] C-acyltransferase (decarboxylating) (EC 2.3.1.41), encoded by WIY_RS17775 and WIY_RS17755. MetaNetX MNXR47568.
- 4-methyl-3-oxo-pentanoyl-ACP + H+ + NADPH <-> 4-methyl-3-hydroxy-pentanoyl-ACP + NADP+ in the cytosol. 4-methyl-3-oxo-pentanoyl-ACPNADP+ oxidoreductase (EC 1.1.1.100), encoded by WIY_RS01495 or WIY_RS17765. MetaNetX MNXR27684.
- 3-methylbutanoyl-ACP,isovaleryl-ACP + H+ + Malonyl-[acyl-carrier protein] -> 5-methyl-3-oxo-hexanoyl-ACP + acyl carrier protein + CO2 in the cytosol. 3-methylbutanoyl-ACPmalonyl-[acyl-carrier-protein] C-acyltransferase (decarboxylating) (EC 2.3.1.41), encoded by WIY_RS17755 and WIY_RS17775. MetaNetX MNXR47561.
- 5-methyl-3-oxo-hexanoyl-ACP + H+ + NADPH <-> 5-methyl-3-hydroxy-hexanoyl-ACP + NADP+ in the cytosol. 5-methyl-3-oxo-hexanoyl-ACPNADP+ oxidoreductase (EC 1.1.1.100), encoded by WIY_RS01495 or WIY_RS17765. MetaNetX MNXR27659.
- 5-methyl-3-hydroxy-hexanoyl-ACP -> 5-methyl-trans-hex-2-enoyl-ACP + H2O in the cytosol. 5-methyl-3-hydroxy-hexanoyl-ACP hydro-lyase (EC 4.2.1.59), no gene assigned. MetaNetX MNXR27660.
- 5-methyl-trans-hex-2-enoyl-ACP + H+ + NADH -> 5-methyl-hexanoyl-ACP + NAD+ in the cytosol. 5-methyl-trans-hex-2-enoyl-ACPNAD+ oxidoreductase (A-specific) (EC 1.3.1.9), encoded by WIY_RS16710. MetaNetX MNXR27713.
- 5-methyl-hexanoyl-ACP + H+ + Malonyl-[acyl-carrier protein] -> 7-methyl-3-oxo-octanoyl-ACP + acyl carrier protein + CO2 in the cytosol. 5-methyl-hexanoyl-ACPmalonyl-[acyl-carrier-protein] C-acyltransferase (decarboxylating) (EC 2.3.1.41), encoded by WIY_RS17775 and WIY_RS17755. MetaNetX MNXR47562.
- 7-methyl-3-oxo-octanoyl-ACP + H+ + NADPH <-> 7-methyl-3-hydroxy-octanoyl-ACP + NADP+ in the cytosol. 7-methyl-3-oxo-octanoyl-ACPNADP+ oxidoreductase (EC 1.1.1.100), encoded by WIY_RS17765 or WIY_RS01495. MetaNetX MNXR27663.
- 7-methyl-3-hydroxy-octanoyl-ACP -> 7-methyl-trans-oct-2-enoyl-ACP + H2O in the cytosol. 7-methyl-3-hydroxy-octanoyl-ACP hydro-lyase (EC 4.2.1.59), no gene assigned. MetaNetX MNXR27664.
- 7-methyl-trans-oct-2-enoyl-ACP + H+ + NADH -> 7-methyl-octanoyl-ACP + NAD+ in the cytosol. 7-methyl-trans-oct-2-enoyl-ACPNAD+ oxidoreductase (A-specific) (EC 1.3.1.9), encoded by WIY_RS16710. MetaNetX MNXR27714.
- 7-methyl-octanoyl-ACP + H+ + Malonyl-[acyl-carrier protein] -> 9-methyl-3-oxo-decanoyl-ACP + acyl carrier protein + CO2 in the cytosol. 7-methyl-octanoyl-ACPmalonyl-[acyl-carrier-protein] C-acyltransferase (decarboxylating) (EC 2.3.1.41), encoded by WIY_RS17775 and WIY_RS17755. MetaNetX MNXR47563.
- 9-methyl-3-oxo-decanoyl-ACP + H+ + NADPH <-> 9-methyl-3-hydroxy-decanoyl-ACP + NADP+ in the cytosol. 9-methyl-3-oxo-decanoyl-ACPNADP+ oxidoreductase (EC 1.1.1.100), encoded by WIY_RS01495 or WIY_RS17765. MetaNetX MNXR27667.
- 9-methyl-3-hydroxy-decanoyl-ACP -> 9-methyl-trans-dec-2-enoyl-ACP + H2O in the cytosol. 9-methyl-3-hydroxy-decanoyl-ACP hydro-lyase (EC 4.2.1.59), no gene assigned. MetaNetX MNXR27668.
- 9-methyl-trans-dec-2-enoyl-ACP + H+ + NADH -> 9-methyl-decanoyl-ACP + NAD+ in the cytosol. 9-methyl-trans-dec-2-enoyl-ACPNAD+ oxidoreductase (A-specific) (EC 1.3.1.9), encoded by WIY_RS16710. MetaNetX MNXR27715.
- 9-methyl-decanoyl-ACP + H+ + Malonyl-[acyl-carrier protein] -> 11-methyl-3-oxo-dodecanoyl-ACP + acyl carrier protein + CO2 in the cytosol. 9-methyl-decanoyl-ACPmalonyl-[acyl-carrier-protein] C-acyltransferase (decarboxylating) (EC 2.3.1.41), encoded by WIY_RS17755 and WIY_RS17775. MetaNetX MNXR47564.
- 11-methyl-3-oxo-dodecanoyl-ACP + H+ + NADPH <-> 11-methyl-3-hydroxy-dodecanoyl-ACP + NADP+ in the cytosol. 11-methyl-3-oxo-dodecanoyl-ACPNADP+ oxidoreductase (EC 1.1.1.100), encoded by WIY_RS17765 or WIY_RS01495. MetaNetX MNXR27671.
- 11-methyl-3-hydroxy-dodecanoyl-ACP -> 11-methyl-trans-dodec-2-enoyl-ACP + H2O in the cytosol. 11-methyl-3-hydroxy-dodecanoyl-ACP hydro-lyase (EC 4.2.1.59), no gene assigned. MetaNetX MNXR27672.
- 11-methyl-trans-dodec-2-enoyl-ACP + H+ + NADH -> 11-methyl-dodecanoyl-ACP + NAD+ in the cytosol. 11-methyl-trans-dodec-2-enoyl-ACPNAD+ oxidoreductase (A-specific) (EC 1.3.1.9), encoded by WIY_RS16710. MetaNetX MNXR27716.
- 2-methylbutanoyl-ACP,2-methylbutyryl-ACP + H+ + Malonyl-[acyl-carrier protein] -> 4-methyl-3-oxo-hexanoyl-ACP + acyl carrier protein + CO2 in the cytosol. 4-methyl-3-oxo-hexanoyl-ACPmalonyl-[acyl-carrier-protein] C-acyltransferase (decarboxylating) (EC 2.3.1.41), encoded by WIY_RS17755 and WIY_RS17775. MetaNetX MNXR47554.
- 4-methyl-3-oxo-hexanoyl-ACP + H+ + NADPH <-> 4-methyl-3-hydroxy-hexanoyl-ACP + NADP+ in the cytosol. 4-methyl-3-oxo-hexanoyl-ACPNADP+ oxidoreductase (EC 1.1.1.100), encoded by WIY_RS01495 or WIY_RS17765. MetaNetX MNXR27634.
- 4-methyl-3-hydroxy-hexanoyl-ACP -> 4-methyl-trans-hex-2-enoyl-ACP + H2O in the cytosol. 4-methyl-3-hydroxy-hexanoyl-ACP hydro-lyase (EC 4.2.1.59), no gene assigned. MetaNetX MNXR27635.
- 4-methyl-trans-hex-2-enoyl-ACP + H+ + NADH -> 4-methyl-hexanoyl-ACP + NAD+ in the cytosol. 4-methyl-trans-hex-2-enoyl-ACPNAD+ oxidoreductase (A-specific) (EC 1.3.1.9), encoded by WIY_RS16710. MetaNetX MNXR27707.
- 4-methyl-hexanoyl-ACP + H+ + Malonyl-[acyl-carrier protein] -> 6-methyl-3-oxo-octanoyl-ACP + acyl carrier protein + CO2 in the cytosol. 4-methyl-hexanoyl-ACPmalonyl-[acyl-carrier-protein] C-acyltransferase (decarboxylating) (EC 2.3.1.41), encoded by WIY_RS17755 and WIY_RS17775. MetaNetX MNXR47555.
- 6-methyl-3-oxo-octanoyl-ACP + H+ + NADPH <-> 6-methyl-3-hydroxy-octanoyl-ACP + NADP+ in the cytosol. 6-methyl-3-oxo-octanoyl-ACPNADP+ oxidoreductase (EC 1.1.1.100), encoded by WIY_RS01495 or WIY_RS17765. MetaNetX MNXR27638.
- 6-methyl-3-hydroxy-octanoyl-ACP -> 6-methyl-trans-oct-2-enoyl-ACP + H2O in the cytosol. 6-methyl-3-hydroxy-octanoyl-ACP hydro-lyase (EC 4.2.1.59), no gene assigned. MetaNetX MNXR27639.
- 6-methyl-trans-oct-2-enoyl-ACP + H+ + NADH -> 6-methyl-octanoyl-ACP + NAD+ in the cytosol. 6-methyl-trans-oct-2-enoyl-ACPNAD+ oxidoreductase (A-specific) (EC 1.3.1.9), encoded by WIY_RS16710. MetaNetX MNXR27708.
- 6-methyl-octanoyl-ACP + H+ + Malonyl-[acyl-carrier protein] -> 8-methyl-3-oxo-decanoyl-ACP + acyl carrier protein + CO2 in the cytosol. 6-methyl-octanoyl-ACPmalonyl-[acyl-carrier-protein] C-acyltransferase (decarboxylating) (EC 2.3.1.41), encoded by WIY_RS17775 and WIY_RS17755. MetaNetX MNXR47556.
- 8-methyl-3-oxo-decanoyl-ACP + H+ + NADPH <-> 8-methyl-3-hydroxy-decanoyl-ACP + NADP+ in the cytosol. 8-methyl-3-oxo-decanoyl-ACPNADP+ oxidoreductase (EC 1.1.1.100), encoded by WIY_RS01495 or WIY_RS17765. MetaNetX MNXR27642.
- 8-methyl-3-hydroxy-decanoyl-ACP -> 8-methyl-trans-dec-2-enoyl-ACP + H2O in the cytosol. 8-methyl-3-hydroxy-decanoyl-ACP hydro-lyase (EC 4.2.1.59), no gene assigned. MetaNetX MNXR27643.
- 8-methyl-trans-dec-2-enoyl-ACP + H+ + NADH -> 8-methyl-decanoyl-ACP + NAD+ in the cytosol. 8-methyl-trans-dec-2-enoyl-ACPNAD+ oxidoreductase (A-specific) (EC 1.3.1.9), encoded by WIY_RS16710. MetaNetX MNXR27709.
- 8-methyl-decanoyl-ACP + H+ + Malonyl-[acyl-carrier protein] -> 10-methyl-3-oxo-dodecanoyl-ACP + acyl carrier protein + CO2 in the cytosol. 8-methyl-decanoyl-ACPmalonyl-[acyl-carrier-protein] C-acyltransferase (decarboxylating) (EC 2.3.1.41), encoded by WIY_RS17775 and WIY_RS17755. MetaNetX MNXR47557.
- 10-methyl-3-oxo-dodecanoyl-ACP + H+ + NADPH <-> 10-methyl-3-hydroxy-dodecanoyl-ACP + NADP+ in the cytosol. 10-methyl-3-oxo-dodecanoyl-ACPNADP+ oxidoreductase (EC 1.1.1.100), encoded by WIY_RS17765 or WIY_RS01495. MetaNetX MNXR27646.
- 10-methyl-3-hydroxy-dodecanoyl-ACP -> 10-methyl-trans-dodec-2-enoyl-ACP + H2O in the cytosol. 10-methyl-3-hydroxy-dodecanoyl-ACP hydro-lyase (EC 4.2.1.59), no gene assigned. MetaNetX MNXR27647.
- 10-methyl-trans-dodec-2-enoyl-ACP + H+ + NADH -> 10-methyl-dodecanoyl-ACP + NAD+ in the cytosol. 10-methyl-trans-dodec-2-enoyl-ACPNAD+ oxidoreductase (A-specific) (EC 1.3.1.9), encoded by WIY_RS16710. MetaNetX MNXR27710.
- 4-methyl-pentanoyl-ACP + H+ + Malonyl-[acyl-carrier protein] -> 6-methyl-3-oxo-heptanoyl-ACP + acyl carrier protein + CO2 in the cytosol. 4-methyl-pentanoyl-ACPmalonyl-[acyl-carrier-protein] C-acyltransferase (decarboxylating) (EC 2.3.1.41), encoded by WIY_RS17755 and WIY_RS17775. MetaNetX MNXR47569.
- 6-methyl-3-oxo-heptanoyl-ACP + H+ + NADPH <-> 6-methyl-3-hydroxy-heptanoyl-ACP + NADP+ in the cytosol. 6-methyl-3-oxo-heptanoyl-ACPNADP+ oxidoreductase (EC 1.1.1.100), encoded by WIY_RS01495 or WIY_RS17765. MetaNetX MNXR27688.
- Butyryl-ACP (n-C4:0ACP) + H+ + Malonyl-[acyl-carrier protein] -> 3-Oxohexanoyl-[acyl-carrier protein] + acyl carrier protein + CO2 in the cytosol. 3-oxoacyl-[acyl-carrier-protein] synthase (n-C6:0) (EC 2.3.1.41), encoded by (WIY_RS17755 and WIY_RS17775) or WIY_RS11390. MetaNetX MNXR81385.
- 3-Oxohexanoyl-[acyl-carrier protein] + H+ + NADPH <-> (R)-3-Hydroxyhexanoyl-[acyl-carrier protein] + NADP+ in the cytosol. 3-oxoacyl-[acyl-carrier-protein] reductase (n-C6:0) (EC 1.1.1.100), encoded by WIY_RS01495 or WIY_RS17765. MetaNetX MNXR68190.
- (R)-3-Hydroxyhexanoyl-[acyl-carrier protein] -> H2O + trans-Hex-2-enoyl-[acyl-carrier protein] in the cytosol. 3-hydroxyacyl-[acyl-carrier-protein] dehydratase (n-C6:0) (EC 4.2.1.59), no gene assigned. MetaNetX MNXR68177.
- H+ + NADH + trans-Hex-2-enoyl-[acyl-carrier protein] -> Hexanoyl-ACP (n-C6:0ACP) + NAD+ in the cytosol. enoyl-[acyl-carrier-protein] reductase (NADH) (n-C6:0) (EC 1.3.1.9), encoded by WIY_RS16710. MetaNetX MNXR68780.
- H+ + Hexanoyl-ACP (n-C6:0ACP) + Malonyl-[acyl-carrier protein] -> 3-Oxooctanoyl-[acyl-carrier protein] + acyl carrier protein + CO2 in the cytosol. 3-oxoacyl-[acyl-carrier-protein] synthase (n-C8:0) (EC 2.3.1.41), encoded by (WIY_RS17775 and WIY_RS17755) or WIY_RS11390. MetaNetX MNXR81386.
- 3-Oxooctanoyl-[acyl-carrier protein] + H+ + NADPH <-> (R)-3-Hydroxyoctanoyl-[acyl-carrier protein] + NADP+ in the cytosol. 3-oxoacyl-[acyl-carrier-protein] reductase (n-C8:0) (EC 1.1.1.100), encoded by WIY_RS17765 or WIY_RS01495. MetaNetX MNXR68191.
- (R)-3-Hydroxyoctanoyl-[acyl-carrier protein] -> H2O + trans-Oct-2-enoyl-[acyl-carrier protein] in the cytosol. 3-hydroxyacyl-[acyl-carrier-protein] dehydratase (n-C8:0) (EC 4.2.1.59), no gene assigned. MetaNetX MNXR68178.
- H+ + NADH + trans-Oct-2-enoyl-[acyl-carrier protein] -> NAD+ + Octanoyl-ACP (n-C8:0ACP) in the cytosol. enoyl-[acyl-carrier-protein] reductase (NADH) (n-C8:0) (EC 1.3.1.9), encoded by WIY_RS16710. MetaNetX MNXR68782.
- 6-methyl-heptanoyl-ACP + H+ + Malonyl-[acyl-carrier protein] -> 8-methyl-3-oxo-nonanoyl-ACP + acyl carrier protein + CO2 in the cytosol. 6-methyl-heptanoyl-ACPmalonyl-[acyl-carrier-protein] C-acyltransferase (decarboxylating) (EC 2.3.1.41), encoded by WIY_RS17775 and WIY_RS17755. MetaNetX MNXR47570.
- 8-methyl-3-oxo-nonanoyl-ACP + H+ + NADPH <-> 8-methyl-3-hydroxy-nonanoyl-ACP + NADP+ in the cytosol. 8-methyl-3-oxo-nonanoyl-ACPNADP+ oxidoreductase (EC 1.1.1.100), encoded by WIY_RS01495 or WIY_RS17765. MetaNetX MNXR27692.
- 8-methyl-nonanoyl-ACP + H+ + Malonyl-[acyl-carrier protein] -> 10-methyl-3-oxo-undecanoyl-ACP + acyl carrier protein + CO2 in the cytosol. 8-methyl-nonanoyl-ACPmalonyl-[acyl-carrier-protein] C-acyltransferase (decarboxylating) (EC 2.3.1.41), encoded by WIY_RS17755 and WIY_RS17775. MetaNetX MNXR47571.
- 10-methyl-3-oxo-undecanoyl-ACP + H+ + NADPH <-> 10-methyl-3-hydroxy-undecanoyl-ACP + NADP+ in the cytosol. 10-methyl-3-oxo-undecanoyl-ACPNADP+ oxidoreductase (EC 1.1.1.100), encoded by WIY_RS17765 or WIY_RS01495. MetaNetX MNXR27696.
- Acetyl-ACP + H+ + Malonyl-[acyl-carrier protein] -> acyl carrier protein + Acetoacetyl-ACP + CO2 in the cytosol. beta-ketoacyl-ACP synthase (EC 2.3.1.41), encoded by (WIY_RS17775 and WIY_RS17755) or WIY_RS11390. MetaNetX MNXR83172.
- Acetoacetyl-ACP + H+ + NADPH <-> (3R)-3-Hydroxyacyl-[acyl-carrier protein] + NADP+ in the cytosol. 3-oxoacyl-[acyl-carrier-protein] reductase (n-C4:0) (EC 1.1.1.100), encoded by WIY_RS17765 or WIY_RS01495. MetaNetX MNXR74285.
- (3R)-3-Hydroxyacyl-[acyl-carrier protein] -> But-2-enoyl-[acyl-carrier protein] + H2O in the cytosol. 3-hydroxyacyl-[acyl-carrier-protein] dehydratase (n-C4:0) (EC 4.2.1.59), no gene assigned. MetaNetX MNXR71008.
- But-2-enoyl-[acyl-carrier protein] + H+ + NADH -> Butyryl-ACP (n-C4:0ACP) + NAD+ in the cytosol. enoyl-[acyl-carrier-protein] reductase (NADH) (n-C4:0) (EC 1.3.1.9), encoded by WIY_RS16710.
- 12-methyl-trans-tridec-2-enoyl-ACP + H+ + NADH -> 12-methyl-tridecanoyl-ACP + NAD+ in the cytosol. 12-methyl-trans-tridec-2-enoyl-ACPNAD+ oxidoreductase (A-specific) (EC 1.3.1.9), encoded by WIY_RS16710. MetaNetX MNXR27723.
- 14-methyl-trans-pentadec-2-enoyl-ACP + H+ + NADH -> 14-methyl-pentadecanoyl-ACP + NAD+ in the cytosol. 14-methyl-trans-pentadec-2-enoyl-ACPNAD+ oxidoreductase (A-specific) (EC 1.3.1.9), encoded by WIY_RS16710. MetaNetX MNXR27724.
- 4-methyl-trans-pent-2-enoyl-ACP + H+ + NADH -> 4-methyl-pentanoyl-ACP + NAD+ in the cytosol. 4-methyl-trans-pent-2-enoyl-ACPNAD+ oxidoreductase (A-specific) (EC 1.3.1.9), encoded by WIY_RS16710. MetaNetX MNXR27719.
- 6-methyl-trans-hept-2-enoyl-ACP + H+ + NADH -> 6-methyl-heptanoyl-ACP + NAD+ in the cytosol. 6-methyl-trans-hept-2-enoyl-ACPNAD+ oxidoreductase (A-specific) (EC 1.3.1.9), encoded by WIY_RS16710. MetaNetX MNXR27720.
- 8-methyl-trans-non-2-enoyl-ACP + H+ + NADH -> 8-methyl-nonanoyl-ACP + NAD+ in the cytosol. 8-methyl-trans-non-2-enoyl-ACPNAD+ oxidoreductase (A-specific) (EC 1.3.1.9), encoded by WIY_RS16710. MetaNetX MNXR27721.
- 2-Methylprop-2-enoyl-CoA + H2O -> (S)-3-Hydroxyisobutyryl-CoA in the cytosol. 3-hydroxyacyl-CoA dehydratase (3-hydroxyisobutyryl-CoA) (EC 4.2.1.17), encoded by WIY_RS11300 or WP_001059069.1 or WIY_RS03465. MetaNetX MNXR32870.
- (R)-3-hydroxybutanoyl-CoA(4-) <-> crotonoyl-CoA(4-) + H2O in the cytosol. 3-hydroxyacyl-CoA ((R)-3-hydroxybutanoyl-CoA) (EC 4.2.1.55), encoded by WIY_RS02405 or WIY_RS01505. MetaNetX MNXR154.
- (S)-3-hydroxybutanoyl-CoA(4-) <-> crotonoyl-CoA(4-) + H2O in the cytosol. 3-hydroxyacyl-CoA dehydratase (3-hydroxybutanoyl-CoA) (EC 4.2.1.17), encoded by WIY_RS11300 or WIY_RS03465 or WP_001059069.1. MetaNetX MNXR1863.
- 2-methylcrotonoyl-CoA(4-) + H2O <-> (2S,3S)-3-hydroxy-2-methylbutanoyl-CoA(4-) in the cytosol. 2-Methylprop-2-enoyl-CoA (2-Methylbut-2-enoyl-CoA) (EC 4.2.1.17), encoded by WIY_RS11300 or WIY_RS03465 or WP_001059069.1. MetaNetX MNXR1873.
- (2S,3S)-3-hydroxy-2-methylbutanoyl-CoA(4-) + NAD+ <-> 2-methylacetoacetyl-CoA(4-) + H+ + NADH in the cytosol. 3-hydroxyacyl-CoA dehydrogenase (2-Methylacetoacetyl-CoA) (EC 1.1.1.35), encoded by ((WIY_RS11300 or WIY_RS03465) and unknown gene) or (WIY_RS11300 or WIY_RS03465). MetaNetX MNXR2909.
- ATP + CoA + tetradecanoate (n-C14:0) -> AMP + Diphosphate + Tetradecanoyl-CoA (n-C14:0CoA) in the cytosol. Fatty-Acid- Coenzyme A Ligase (Tetradecanoate) (EC 6.2.1.3), encoded by WIY_RS14585 or WP_001443143.1.
- ATP + CoA + Hexadecanoate (n-C16:0) -> AMP + Palmitoyl-CoA (n-C16:0CoA) + Diphosphate in the cytosol. C160 Fatty Acid Activation (EC 6.2.1.3), encoded by WP_001443143.1 or WIY_RS14585.
- ATP + CoA + Hexadecenoate (n-C16:1) <-> AMP + Hexadecenoyl-CoA (n-C16:1CoA) + Diphosphate in the cytosol. Fatty-Acid- Coenzyme A Ligase (Hexadecenoate), encoded by WP_001443143.1 or WIY_RS14585. MetaNetX MNXR99156.
- ATP + CoA + octadecanoate (n-C18:0) -> AMP + Diphosphate + Stearoyl-CoA (n-C18:0CoA) in the cytosol. C180 Fatty Acid Activation (EC 6.2.1.3), encoded by WIY_RS14585 or WP_001443143.1.
- ATP + CoA + octadecenoate (n-C18:1) -> AMP + Octadecenoyl-CoA (n-C18:1CoA) + Diphosphate in the cytosol. C181 Fatty Acid Activation (EC 6.2.1.3), encoded by WIY_RS14585 or WP_001443143.1.
- ATP + CoA + Fatty acid (Anteiso-C15:0) <-> fa4coa,Anteiso-C15:0 CoA Anteisopentadecanoyl-CoA + AMP + Diphosphate in the cytosol. fatty-acid--CoA ligase (ANTEISO15) (EC 6.2.1.3), encoded by WP_001443143.1 or WIY_RS14585. MetaNetX MNXR27602.
- ATP + CoA + Fatty acid (Anteiso-C17:0) <-> fa12coa,Anteiso-C17:0 CoA Anteisoheptadecanoyl-CoA + AMP + Diphosphate in the cytosol. fatty-acid--CoA ligase (ANTEISO17) (EC 6.2.1.3), encoded by WP_001443143.1 or WIY_RS14585. MetaNetX MNXR27605.
- ATP + CoA + Fatty acid (Iso-C14:0) <-> AMP + fa1coa,Iso-C14:0 CoA Isotetradecanoyl-CoA + Diphosphate in the cytosol. fatty-acid--CoA ligase (ISO14) (EC 6.2.1.3), encoded by WIY_RS14585 or WP_001443143.1. MetaNetX MNXR27601.
- ATP + CoA + Fatty acid (Iso-C15:0) <-> AMP + fa3coa,Iso-C15:0 CoA Isopentadecanoyl-CoA + Diphosphate in the cytosol. fatty-acid--CoA ligase (ISO15) (EC 6.2.1.3), encoded by WP_001443143.1 or WIY_RS14585. MetaNetX MNXR27603.
- ATP + CoA + Fatty acid (iso-C16:0) <-> AMP + fa6coa,Iso-C16:0 CoA Isohexadecanoyl-CoA + Diphosphate in the cytosol. fatty-acid--CoA ligase (ISO16) (EC 6.2.1.3), encoded by WIY_RS14585 or WP_001443143.1. MetaNetX MNXR27604.
- ATP + CoA + Fatty acid (Iso-C17:0) <-> AMP + fa11coa, Iso-C17:0 CoA Isoheptadecanoyl-CoA + Diphosphate in the cytosol. fatty-acid--CoA ligase (ISO17) (EC 6.2.1.3), encoded by WP_001443143.1 or WIY_RS14585. MetaNetX MNXR27606.
- Acetoacetyl-CoA + H+ + NADH <-> (S)-3-hydroxybutanoyl-CoA(4-) + NAD+ in the cytosol. 3-hydroxyacyl-CoA dehydrogenase (acetoacetyl-CoA) (EC 1.1.1.35), encoded by (unknown gene and (WIY_RS11300 or WIY_RS03465)) or (WIY_RS11300 or WIY_RS03465). MetaNetX MNXR2899.
- 3-Oxohexanoyl-CoA + H+ + NADH <-> (S)-3-Hydroxyhexanoyl-CoA + NAD+ in the cytosol. 3-hydroxyacyl-CoA dehydrogenase (3-oxohexanoyl-CoA) (EC 1.1.1.35), encoded by (unknown gene and (WIY_RS11300 or WIY_RS03465)) or (WIY_RS03465 or WIY_RS11300). MetaNetX MNXR2901.
- 3-Oxooctanoyl-CoA + H+ + NADH <-> (S)-3-Hydroxyoctanoyl-CoA + NAD+ in the cytosol. 3-hydroxyacyl-CoA dehydrogenase (3-oxooctanoyl-CoA) (EC 1.1.1.35), encoded by (unknown gene and (WIY_RS11300 or WIY_RS03465)) or (WIY_RS11300 or WIY_RS03465). MetaNetX MNXR2902.
- (S)-3-Hydroxyoctanoyl-CoA <-> H2O + trans-Oct-2-enoyl-CoA in the cytosol. 3-hydroxyacyl-CoA dehydratase (3-hydroxyoctanoyl-CoA) (EC 4.2.1.17), encoded by WIY_RS03465 or WP_001059069.1 or WIY_RS11300. MetaNetX MNXR1867.
- 3-Oxodecanoyl-CoA + H+ + NADH <-> (S)-3-Hydroxydecanoyl-CoA + NAD+ in the cytosol. 3-hydroxyacyl-CoA dehydrogenase (3-oxodecanoyl-CoA) (EC 1.1.1.35), encoded by (unknown gene and (WIY_RS11300 or WIY_RS03465)) or (WIY_RS11300 or WIY_RS03465). MetaNetX MNXR2903.
- (S)-3-Hydroxydecanoyl-CoA <-> trans-Dec-2-enoyl-CoA + H2O in the cytosol. 3-hydroxyacyl-CoA dehydratase (3-hydroxydecanoyl-CoA) (EC 4.2.1.17), encoded by WIY_RS11300 or WP_001059069.1 or WIY_RS03465. MetaNetX MNXR1868.
- 3-Oxododecanoyl-CoA + H+ + NADH <-> (S)-3-Hydroxydodecanoyl-CoA + NAD+ in the cytosol. 3-hydroxyacyl-CoA dehydrogenase (3-oxododecanoyl-CoA) (EC 1.1.1.35), encoded by ((WIY_RS03465 or WIY_RS11300) and unknown gene) or (WIY_RS11300 or WIY_RS03465). MetaNetX MNXR2904.
- (S)-3-Hydroxydodecanoyl-CoA <-> trans-Dodec-2-enoyl-CoA + H2O in the cytosol. 3-hydroxyacyl-CoA dehydratase (3-hydroxydodecanoyl-CoA) (EC 4.2.1.17), encoded by WIY_RS03465 or WP_001059069.1 or WIY_RS11300. MetaNetX MNXR1869.
- 3-Oxotetradecanoyl-CoA + H+ + NADH <-> (S)-3-Hydroxytetradecanoyl-CoA + NAD+ in the cytosol. 3-hydroxyacyl-CoA dehydrogenase (3-oxotetradecanoyl-CoA) (EC 1.1.1.35), encoded by (unknown gene and (WIY_RS03465 or WIY_RS11300)) or (WIY_RS11300 or WIY_RS03465). MetaNetX MNXR2905.
- (S)-3-Hydroxytetradecanoyl-CoA <-> H2O + trans-Tetradec-2-enoyl-CoA in the cytosol. 3-hydroxyacyl-CoA dehydratase (3-hydroxytetradecanoyl-CoA) (EC 4.2.1.17), encoded by WIY_RS11300 or WP_001059069.1 or WIY_RS03465. MetaNetX MNXR1870.
- 3-oxopalmitoyl-CoA(4-) + H+ + NADH <-> (S)-3-Hydroxyhexadecanoyl-CoA + NAD+ in the cytosol. 3-hydroxyacyl-CoA dehydrogenase (3-oxohexadecanoyl-CoA) (EC 1.1.1.35), encoded by ((WIY_RS11300 or WIY_RS03465) and unknown gene) or (WIY_RS03465 or WIY_RS11300). MetaNetX MNXR2906.
- (S)-3-Hydroxyhexadecanoyl-CoA <-> H2O + trans-Hexadec-2-enoyl-CoA in the cytosol. 3-hydroxyacyl-CoA dehydratase (3-hydroxyhexadecanoyl-CoA) (EC 4.2.1.17), encoded by WIY_RS11300 or WIY_RS03465 or WP_001059069.1. MetaNetX MNXR1871.
- (3S)-3-Hydroxyadipyl-CoA + NAD+ -> H+ + NADH + 3-Oxoadipyl-CoA in the cytosol. 3-hydroxyadipyl-CoA dehydrogenase (NADH) (EC 1.1.1.35), encoded by ((WIY_RS03465 or WIY_RS11300) and unknown gene) or (WIY_RS11300 or WIY_RS03465). MetaNetX MNXR60328.
- docosanoylcoa + H2O <-> CoA + Behenic acid + H+ in the cytosol. Palmitoyl Coenzyme A Hydrolase, encoded by WIY_RS12195 or WIY_RS21265. MetaNetX MNXR103463.
- H2O + tetracosanoyl-CoA (n-C24:0CoA) <-> CoA + H+ + lignocerate in the cytosol. Palmitoyl Coenzyme A Hydrolase (EC 3.1.2.2), encoded by WIY_RS21265 or WIY_RS12195.
- H2O + nervonyl coenzyme A <-> CoA + H+ + nervonate in the cytosol. RE3237, encoded by WIY_RS21265 or WIY_RS12195. MetaNetX MNXR103843.
- 11-cis-eicosenoyl-CoA + H2O <-> Eicosenoic acid + CoA + H+ in the cytosol. RE3238, encoded by WIY_RS12195 or WIY_RS21265. MetaNetX MNXR103844.
- cis-13-docosenoyl-CoA + H2O <-> CoA + docosenoic acid (C22:1) + H+ in the cytosol. RE3239, encoded by WIY_RS21265 or WIY_RS12195. MetaNetX MNXR103845.